1263762.3 (emmamglass/PATHGENN): Alanine, aspartate and glutamate metabolism
Organism: Mycoplasmoides pneumoniae 85084
4 reactions and 1 gene.
The model file names no subsystems; reactions are grouped by the subsystem or pathway that their identifiers have in BiGG, VMH, KEGG or MetaCyc, so a group may be only a fragment of its pathway.

reaction | equation | compartment | EC | gene rule | PMID
L-Alanine:Oxaloacetate Aminotransferase | Oxaloacetate + L-Alanine => Pyruvate + L-Aspartate | cytosol | 2.6.1.12 | - | -
(S)-1-Pyrroline-5-Carboxylate:Nad+ Oxidoreductase | 1-Pyrroline-5-carboxylate + 2 H2O + NAD => NADH + L-Glutamate + H+ | cytosol | 1.5.1.12 | - | -
L-Glutamate:NADP+ oxidoreductase (transaminating) | NADP + 2 L-Glutamate => NADPH + 2-Oxoglutarate + L-Glutamine + H+ | cytosol | 1.4.1.13 | - | -
GLUN | H2O + L-Glutamine => NH3 + L-Glutamate | cytosol | 3.5.1.2, 3.5.1.38, 6.3.5.4 | haxi:HAALTHF_04080n | -